One subsystem of GCA_025147325.1 (dienerlab/2026_strain_course), a genome-scale metabolic model of an organism or community that the file does not name: 9 reactions and 2 genes.

reaction | equation | compartment | EC | gene rule | PMID
ATP:thymidine 5'-phosphotransferase | ATP + Thymidine => H+ + ADP + dTMP | cytosol | 2.7.1.145, 2.7.1.21 | CP102262_1_191 | -
TMDSf | 5-10-Methylenetetrahydrofolate + dUMP + FMNH2 <=> H+ + FMN + Tetrahydrofolate + dTMP | cytosol | 2.1.1.45 | CP102262_1_3317 | -
Cytidine aminohydrolase | H+ + H2O + Cytidine => NH3 + Uridine | cytosol | 3.5.4.5 | - | -
Deoxycytidine aminohydrolase | H+ + H2O + Deoxycytidine => NH3 + Deoxyuridine | cytosol | 3.5.4.5 | - | -
ATP:deoxyuridine 5'-phosphotransferase | ATP + Deoxyuridine => H+ + ADP + dUMP | cytosol | 2.7.1.145, 2.7.1.21 | CP102262_1_191 | -
5,10-Methylenetetrahydrofolate:dUMP C-methyltransferase | 5-10-Methylenetetrahydrofolate + dUMP => Dihydrofolate + dTMP | cytosol | 2.1.1.45 | CP102262_1_3317 | -
ATP:deoxynucleoside 5'-phosphotransferase | ATP + Deoxynucleoside <=> ADP + Deoxynucleoside 5'-phosphate | cytosol | 2.7.1.145, 2.7.1.21 | CP102262_1_191 | -
5'-deoxy-5-fluorocytidine aminohydrolase | H+ + H2O + 5'-Deoxy-5-fluorocytidine => NH3 + Doxifluridine | cytosol | 3.5.4.5 | - | -
ATP:5-fluorodeoxyuridine 5'-phosphotransferase | ATP + Floxuridine => ADP + 5-Fluorodeoxyuridine monophosphate | cytosol | 2.7.1.145, 2.7.1.21 | CP102262_1_191 | -

Subsystem: pyrimidine deoxyribonucleosides salvage